KBase model GCF_000008805.1: Riboflavin metabolism
Organism: Neisseria meningitidis MC58
9 reactions and 6 genes.
The model file names no subsystems; reactions are grouped by the subsystem or pathway that their identifiers have in BiGG, VMH, KEGG or MetaCyc, so a group may be only a fragment of its pathway.

reaction | equation | compartment | EC | gene rule | PMID
rxn05040_c0: D-ribulose 5-phosphate formate-lyase (L-3,4-dihydroxybutan-2-one 4-phosphate-forming) | D-Ribulose5-phosphate -> Formate + H+ + 3-4-dihydroxy-2-butanone4-phosphate | cytosol | 4.1.99.12 | NMB1256 and NMB1254 | -
rxn03080_c0: 5-amino-6-(D-ribitylamino)uracil butanedionetransferase | 4--1-D-Ribitylamino-5-aminouracil + 3-4-dihydroxy-2-butanone4-phosphate <-> 2 H2O + Phosphate + H+ + 6-7-Dimethyl-8--1-D-ribityllumazine | cytosol | 2.5.1.78 | NMB0684 | -
rxn00048_c0: 6,7-Dimethyl-8-(1-D-ribityl)lumazine:6,7-dimethyl-8-(1-D-ribityl)lumazine 2,3-butanediyltransferase | H+ + 2 6-7-Dimethyl-8--1-D-ribityllumazine -> Riboflavin + 4--1-D-Ribitylamino-5-aminouracil | cytosol | 2.5.1.9 | NMB1247 | -
rxn00392_c0: ATP:riboflavin 5'-phosphotransferase | ATP + Riboflavin <-> ADP + FMN + H+ | cytosol | 2.7.1.26 | NMB1834 | -
rxn00122_c0: ATP:FMN adenylyltransferase | ATP + FMN -> PPi + FAD | cytosol | 2.7.7.2 | NMB1834 | -
rxn00300_c0: GTP 7,8-8,9-dihydrolase (diphosphate-forming) | 3 H2O + GTP -> PPi + Formate + 3 H+ + 2,5-Diamino-6-(5'-phosphoribosylamino)-4-pyrimidineone | cytosol | 3.5.4.25 | NMB1256 and NMB1254 | -
rxn02475_c0: 2,5-Diamino-6-hydroxy-4-(5-phosphoribosylamino)-pyrimidine 2-aminohydrolase | H2O + H+ + 2,5-Diamino-6-(5'-phosphoribosylamino)-4-pyrimidineone -> NH3 + 5-Amino-6--5-phosphoribosylaminouracil | cytosol | 3.5.4.26 | NMB1817 | -
rxn02474_c0: 5-amino-6-(5-phosphoribitylamino)uracil:NADP+ 1'-oxidoreductase | NADP + 5-Amino-6--5-phosphoribitylaminouracil <-> NADPH + H+ + 5-Amino-6--5-phosphoribosylaminouracil | cytosol | 1.1.1.193 | NMB1817 | -
rxn05039_c0: pyrimidine phosphatase | H2O + 5-Amino-6--5-phosphoribitylaminouracil -> Phosphate + 4--1-D-Ribitylamino-5-aminouracil | cytosol | 3.1.3.-, 3.1.3.104 | - | -

Genes: NMB1256, NMB1254, NMB1834, NMB0684, NMB1247, NMB1817